Amino sugar and nucleotide sugar metabolism in Gardnerella vaginalis
Subsystem of 2702.465 (emmamglass/bacterialvaginosis_interactions), a genome-scale metabolic model of Gardnerella vaginalis. It holds 12 reactions and 7 genes.
The model file names no subsystems; reactions are grouped by the subsystem or pathway that their identifiers have in BiGG, VMH, KEGG or MetaCyc, so a group may be only a fragment of its pathway.
Identifiers like gva:HMPREF0424_0240 are KEGG genes, often of other species, which seem to stand in for this genome's matching genes.

1. UDP-N-acetylmuramate:NADP+ oxidoreductase, EC 1.1.1.158, 1.3.1.98
   NADP + UDP-MurNAc <=> NADPH + UDP-N-acetylglucosamine enolpyruvate + H+  (cytosol)
   Genes: gva:HMPREF0424_0240

2. UDP-N-acetylmuramate:NADP+ oxidoreductase, EC 1.1.1.158, 1.3.1.98
   UDP-MurNAc + NAD <=> NADH + H+ + UDP-N-acetylglucosamine enolpyruvate  (cytosol)
   Genes: gva:HMPREF0424_0240

3. Udp-4-Deoxy-4-Formamido-L-Arabinose:Undecaprenyl-Phosphate 4-Deoxy-4-Formamido-L-Arabinosyltransferase, EC 2.4.2.-, 2.7.8.30
   UDP-L-Ara4FN + H+ + Undecaprenylphosphate <=> Undecaprenyl phosphate alpha-L-Ara4FN + UDP  (cytosol)
   Genes: dao:Desac_2864

4. N-Acetylmuramate 6-Phosphate Hydro-Lyase (N-Acetyl-D-Glucosamine 6-Phosphate Forming), EC 4.2.1.126
   MurNAc 6-phosphate + H2O <=> D-Lactate + N-Acetyl-D-glucosamine 6-phosphate  (cytosol)

5. N-Acetyl-D-glucosamine-6-phosphate amidohydrolase, EC 3.5.1.25
   N-Acetyl-D-glucosamine 6-phosphate + H2O <=> Acetate + D-Glucosamine phosphate  (cytosol)
   Genes: gvg:HMPREF0421_20182

6. D-Glucosamine-6-Phosphate Aminohydrolase (Ketol Isomerizing), EC 3.5.99.6
   D-Glucosamine phosphate + H2O <=> NH3 + 6-O-phosphonato-beta-D-fructofuranose  (cytosol)
   Genes: gvh:HMPREF9231_0060

7. Phosphoglucosamine Mutase, EC 5.4.2.10
   D-Glucosamine phosphate <=> D-Glucosamine1-phosphate  (cytosol)
   Genes: gva:HMPREF0424_1148

8. Glucosamine-1-Phosphate N-Acetyltransferase, EC 2.3.1.157
   D-Glucosamine1-phosphate + Acetyl-CoA => CoA + H+ + N-Acetyl-D-glucosamine1-phosphate  (cytosol)
   Genes: gva:HMPREF0424_1013

9. Udp-N-Acetylglucosamine Diphosphorylase, EC 2.7.7.23
   N-Acetyl-D-glucosamine1-phosphate + UTP <=> UDP-N-acetylglucosamine + PPi  (cytosol)
   Genes: gva:HMPREF0424_1013

10. Phosphoenolpyruvate:Udp-N-Acetyl-D-Glucosamine 1-Carboxyvinyl-Transferase, EC 2.5.1.7
   UDP-N-acetylglucosamine + Phosphoenolpyruvate => UDP-N-acetylglucosamine enolpyruvate + Phosphate  (cytosol)
   Genes: gva:HMPREF0424_0206

11. N-Acetyl-D-Glucosamine 2-Epimerase, EC 2.7.1.59, 5.1.3.8
   N-Acetyl-D-glucosamine <=> N-Acetyl-D-mannosamine  (cytosol)

12. N-Acetyl-D-Mannosamine N-Acetylmannosaminohydrolase, EC 3.2.1.-, 5.1.3.14
   UDP + N-Acetyl-D-mannosamine <=> H2O + UDP-N-acetyl-D-mannosamine  (cytosol)

Genes: gva:HMPREF0424_0240, gvh:HMPREF9231_0060, gva:HMPREF0424_1013, dao:Desac_2864, gvg:HMPREF0421_20182, gva:HMPREF0424_1148, gva:HMPREF0424_0206